Glycerophospholipid metabolism in Chlorobaculum tepidum TLS
Subsystem of KBase model GCF_000006985.1, a genome-scale metabolic model of Chlorobaculum tepidum TLS. It holds 96 reactions and 12 genes.
The model file names no subsystems; reactions are grouped by the subsystem or pathway that their identifiers have in BiGG, VMH, KEGG or MetaCyc, so a group may be only a fragment of its pathway.

- H2O + 1-Acyl-sn-glycero-3-phosphoethanolamine hexadec-9-enoyl ⇌ H+ + Glycerophosphoethanolamine + hexadecenoate in the cytosol. Lysophospholipase L1 (2-acylglycerophosphoethanolamine, n-C16:1) (periplasm) (EC 3.1.1.5), encoded by CT1312.
- H2O + 2-Acyl-sn-glycero-3-phosphoethanolamine dodecanoyl ⇌ H+ + Glycerophosphoethanolamine + ddca in the cytosol. Lysophospholipase L2 (2-acylglycerophosphoethanolamine, n-C12:0) (EC 3.1.1.5), encoded by CT1312.
- H2O + L-2-Lysophosphatidylethanolamine ⇌ H+ + Glycerophosphoethanolamine + octadecenoate in the cytosol. Lysophospholipase L1 (2-acylglycerophosphoethanolamine, n-C18:1) (periplasm) (EC 3.1.1.5), encoded by CT1312.
- H2O + 2-Acyl-sn-glycero-3-phosphoethanolamine (n-C16:0) ⇌ H+ + Palmitate + Glycerophosphoethanolamine in the cytosol. Lysophospholipase L2 (2-acylglycerophosphoethanolamine, n-C16:0) (EC 3.1.1.5), encoded by CT1312.
- H2O + 1-hexadecanoyl-sn-glycerol 3-phosphate ⇌ 2 H+ + Glycerol-3-phosphate + Palmitate in the cytosol. Lysophospholipase L1 (2-acylglycerophosphotidate, n-C16:0) (periplasm) (EC 3.1.1.5), encoded by CT1312.
- H2O + 2-dodecanoyl-sn-glycerol 3-phosphate ⇌ 2 H+ + Glycerol-3-phosphate + ddca in the cytosol. Lysophospholipase L2 (2-acylglycerophosphotidate, n-C12:0) (EC 3.1.1.5), encoded by CT1312.
- H2O + 1-dodecanoyl-sn-glycerol 3-phosphate ⇌ H+ + Glycerol-3-phosphate + ddca in the cytosol. Lysophospholipase L1 (2-acylglycerophosphotidate, n-C12:0) (periplasm) (EC 3.1.1.5), encoded by CT1312.
- H2O + 2-octadec-11-enoyl-sn-glycerol 3-phosphate ⇌ 2 H+ + Glycerol-3-phosphate + octadecenoate in the cytosol. Lysophospholipase L2 (2-acylglycerophosphotidate, n-C18:1) (EC 3.1.1.5), encoded by CT1312.
- H2O + 1-octadec-11-enoyl-sn-glycerol 3-phosphate ⇌ 2 H+ + Glycerol-3-phosphate + octadecenoate in the cytosol. Lysophospholipase L1 (2-acylglycerophosphotidate, n-C18:1) (periplasm) (EC 3.1.1.5), encoded by CT1312.
- NADP + Glycerol-3-phosphate ⇌ NADPH + H+ + Glycerone-phosphate in the cytosol. sn-Glycerol-3-phosphate:NADP+ 2-oxidoreductase (EC 1.1.1.94), encoded by CT0092.
- NAD + Glycerol-3-phosphate ⇌ NADH + H+ + Glycerone-phosphate in the cytosol. sn-Glycerol-3-phosphate:NAD+ 2-oxidoreductase (EC 1.1.1.8, 1.1.1.94), encoded by CT0092.
- H+ + Glycerol-3-phosphate + Octadecanoyl-ACP → ACP + 1-octadecanoyl-sn-glycerol 3-phosphate in the cytosol. glycerol-3-phosphate acyltransferase (C18:0) (EC 2.3.1.15), encoded by CT2113 and CT0093.
- H2O + 1-octadecanoyl-sn-glycerol 3-phosphate ⇌ H+ + Glycerol-3-phosphate + ocdca in the cytosol. Lysophospholipase L1 (2-acylglycerophosphotidate, n-C18:0) (periplasm) (EC 3.1.1.5), encoded by CT1312.
- Glycerol-3-phosphate + CDP-1,2-dihexadecanoylglycerol ⇌ CMP + Phosphatidylglycerophosphate dihexadecanoyl in the cytosol. Phosphatidylglycerol synthase (n-C16:0) (EC 2.7.8.5), encoded by CT1663 and CT0335.
- H2O + Phosphatidylglycerophosphate dihexadecanoyl → Phosphate + H+ + Phosphatidylglycerol dihexadecanoyl in the cytosol. phosphatidylglycerol phosphate phosphatase (n-C16:0) (EC 3.1.3.27), encoded by CT0336.
- Glycerol-3-phosphate + CDP-1,2-dioctadec-11-enoylglycerol ⇌ CMP + Phosphatidylglycerophosphate dioctadec-11-enoyl in the cytosol. Phosphatidylglycerol synthase (n-C18:1) (EC 2.7.8.5), encoded by CT1663 and CT0335.
- H2O + Phosphatidylglycerophosphate dioctadec-11-enoyl → Phosphate + H+ + Phosphatidylglycerol dioctadec-11-enoyl in the cytosol. phosphatidylglycerol phosphate phosphatase (n-C18:1) (EC 3.1.3.27), encoded by CT0336.
- H2O + 2-octadecanoyl-sn-glycerol 3-phosphate ⇌ 2 H+ + Glycerol-3-phosphate + ocdca in the cytosol. Lysophospholipase L2 (2-acylglycerophosphotidate, n-C18:0) (EC 3.1.1.5), encoded by CT1312.
- H2O + 2-hexadec-9-enoyl-sn-glycerol 3-phosphate ⇌ 2 H+ + Glycerol-3-phosphate + hexadecenoate in the cytosol. Lysophospholipase L2 (2-acylglycerophosphotidate, n-C16:1) (EC 3.1.1.5), encoded by CT1312.
- Glycerol-3-phosphate + Dodecanoyl-ACP → ACP + 1-dodecanoyl-sn-glycerol 3-phosphate in the cytosol. glycerol-3-phosphate acyltransferase (C12:0) (EC 2.3.1.15), encoded by CT2113 and CT0093.
- H+ + Dodecanoyl-ACP + 1-dodecanoyl-sn-glycerol 3-phosphate → ACP + 1,2-didodecanoyl-sn-glycerol 3-phosphate in the cytosol. 1-tetradecanoyl-sn-glycerol 3-phosphate O-acyltransferase (n-C12:0) (EC 2.3.1.51), encoded by CT2036.
- CTP + 1,2-didodecanoyl-sn-glycerol 3-phosphate ⇌ PPi + H+ + CDP-1,2-didodecanoylglycerol in the cytosol. CDP-diacylglycerol synthetase (n-C12:0) (EC 2.7.7.41), encoded by CT0233.
- L-Serine + CDP-1,2-didodecanoylglycerol → CMP + 2 H+ + phosphatidylserine didodecanoyl in the cytosol. Phosphatidylserine syntase (n-C12:0) (EC 2.7.8.8), encoded by CT1340.
- 2 H+ + phosphatidylserine didodecanoyl ⇌ CO2 + phosphatidylethanolamine didodecanoyl in the cytosol. Phosphatidylserine decarboxylase (n-C12:0) (EC 4.1.1.65), encoded by CT1615.
- Glycerol-3-phosphate + CDP-1,2-didodecanoylglycerol ⇌ CMP + Phosphatidylglycerophosphate didodecanoyl in the cytosol. Phosphatidylglycerol synthase (n-C12:0) (EC 2.7.8.5), encoded by CT1663 and CT0335.
- H2O + Phosphatidylglycerophosphate didodecanoyl → Phosphate + H+ + Phosphatidylglycerol didodecanoyl in the cytosol. phosphatidylglycerol phosphate phosphatase (n-C14:0) (EC 3.1.3.27), encoded by CT0336.
- Glycerol-3-phosphate + CDP-1,2-dioctadecanoylglycerol ⇌ CMP + Phosphatidylglycerophosphate dioctadecanoyl in the cytosol. Phosphatidylglycerol synthase (n-C18:0) (EC 2.7.8.5), encoded by CT1663 and CT0335.
- H2O + Phosphatidylglycerophosphate dioctadecanoyl → Phosphate + H+ + Phosphatidylglycerol dioctadecanoyl in the cytosol. phosphatidylglycerol phosphate phosphatase (n-C18:0) (EC 3.1.3.27), encoded by CT0336.
- H2O + 2-hexadecanoyl-sn-glycerol 3-phosphate ⇌ 2 H+ + Glycerol-3-phosphate + Palmitate in the cytosol. Lysophospholipase L2 (2-acylglycerophosphotidate, n-C16:0) (EC 3.1.1.5), encoded by CT1312.
- Glycerol-3-phosphate + Myristoyl-ACP → ACP + 1-tetradecanoyl-sn-glycerol 3-phosphate in the cytosol. glycerol-3-phosphate acyltransferase (C14:0) (EC 2.3.1.15), encoded by CT2113 and CT0093.
- H+ + Myristoyl-ACP + 1-tetradecanoyl-sn-glycerol 3-phosphate → ACP + 1,2-ditetradecanoyl-sn-glycerol 3-phosphate in the cytosol. 1-tetradecanoyl-sn-glycerol 3-phosphate O-acyltransferase (n-C14:0) (EC 2.3.1.51), encoded by CT2036.
- CTP + 1,2-ditetradecanoyl-sn-glycerol 3-phosphate ⇌ PPi + H+ + CDP-1,2-ditetradecanoylglycerol in the cytosol. CDP-diacylglycerol synthetase (n-C14:0) (EC 2.7.7.41), encoded by CT0233.
- L-Serine + CDP-1,2-ditetradecanoylglycerol → CMP + 2 H+ + phosphatidylserine ditetradecanoyl in the cytosol. Phosphatidylserine syntase (n-C14:0) (EC 2.7.8.8), encoded by CT1340.
- 2 H+ + phosphatidylserine ditetradecanoyl ⇌ CO2 + phosphatidylethanolamine ditetradecanoyl in the cytosol. Phosphatidylserine decarboxylase (n-C14:0) (EC 4.1.1.65), encoded by CT1615.
- Glycerol-3-phosphate + CDP-1,2-ditetradecanoylglycerol ⇌ CMP + Phosphatidylglycerophosphate ditetradecanoyl in the cytosol. Phosphatidylglycerol synthase (n-C14:0) (EC 2.7.8.5), encoded by CT1663 and CT0335.
- H2O + Phosphatidylglycerophosphate ditetradecanoyl → Phosphate + H+ + Phosphatidylglycerol ditetradecanoyl in the cytosol. phosphatidylglycerol phosphate phosphatase (n-C14:0) (EC 3.1.3.27), encoded by CT0336.
- H2O + 1-tetradecanoyl-sn-glycerol 3-phosphate ⇌ H+ + Glycerol-3-phosphate + Myristic acid in the cytosol. Lysophospholipase L1 (2-acylglycerophosphotidate, n-C14:0) (periplasm) (EC 3.1.1.5), encoded by CT1312.
- 2 H+ + Glycerol-3-phosphate + Octadecenoyl-ACP → ACP + 1-octadec-11-enoyl-sn-glycerol 3-phosphate in the cytosol. glycerol-3-phosphate acyltransferase (C18:1) (EC 2.3.1.15), encoded by CT2113 and CT0093.
- H+ + Octadecenoyl-ACP + 1-octadec-11-enoyl-sn-glycerol 3-phosphate → ACP + 1,2-dioctadec-11-enoyl-sn-glycerol 3-phosphate in the cytosol. 1-octadec-7-enoyl-sn-glycerol 3-phosphate O-acyltransferase (n-C18:1) (EC 2.3.1.51), encoded by CT2036.
- CTP + 1,2-dioctadec-11-enoyl-sn-glycerol 3-phosphate ⇌ PPi + H+ + CDP-1,2-dioctadec-11-enoylglycerol in the cytosol. CDP-diacylglycerol synthetase (n-C18:1) (EC 2.7.7.41), encoded by CT0233.
- L-Serine + CDP-1,2-dioctadec-11-enoylglycerol → CMP + 2 H+ + phosphatidylserine dioctadec-11-enoyl in the cytosol. Phosphatidylserine syntase (n-C18:1) (EC 2.7.8.8), encoded by CT1340.
- 2 H+ + phosphatidylserine dioctadec-11-enoyl ⇌ CO2 + phosphatidylethanolamine dioctadec-11-enoyl in the cytosol. Phosphatidylserine decarboxylase (n-C18:1) (EC 4.1.1.65), encoded by CT1615.
- Glycerol-3-phosphate + CDP-1,2-ditetradec-7-enoylglycerol ⇌ CMP + Phosphatidylglycerophosphate ditetradec-7-enoyl in the cytosol. Phosphatidylglycerol synthase (n-C14:1) (EC 2.7.8.5), encoded by CT1663 and CT0335.
- H2O + Phosphatidylglycerophosphate ditetradec-7-enoyl → Phosphate + H+ + Phosphatidylglycerol ditetradec-7-enoyl in the cytosol. phosphatidylglycerol phosphate phosphatase (n-C14:1) (EC 3.1.3.27), encoded by CT0336.
- H2O + 2-tetradecanoyl-sn-glycerol 3-phosphate ⇌ 2 H+ + Glycerol-3-phosphate + Myristic acid in the cytosol. Lysophospholipase L2 (2-acylglycerophosphotidate, n-C14:0) (EC 3.1.1.5), encoded by CT1312.
- 2 H+ + Glycerol-3-phosphate + Tetradecenoyl-ACP → ACP + 1-tetradec-7-enoyl-sn-glycerol 3-phosphate in the cytosol. glycerol-3-phosphate acyltransferase (C14:1) (EC 2.3.1.15), encoded by CT2113 and CT0093.
- H2O + 1-tetradec-7-enoyl-sn-glycerol 3-phosphate → 2 H+ + Glycerol-3-phosphate + tetradecenoate in the cytosol. Lysophospholipase L1 (2-acylglycerophosphotidate, n-C14:1) (periplasm) (EC 3.1.1.5), encoded by CT1312.
- 2 H+ + Glycerol-3-phosphate + Hexadecenoyl-ACP → ACP + 1-hexadec-9-enoyl-sn-glycerol 3-phosphate in the cytosol. glycerol-3-phosphate acyltransferase (C16:1) (EC 2.3.1.15), encoded by CT2113 and CT0093.
- H+ + Hexadecenoyl-ACP + 1-hexadec-9-enoyl-sn-glycerol 3-phosphate → ACP + 1,2-dihexadec-9-enoyl-sn-glycerol 3-phosphate in the cytosol. 1-hexadec-7-enoyl-sn-glycerol 3-phosphate O-acyltransferase (n-C16:1) (EC 2.3.1.51), encoded by CT2036.
- CTP + 1,2-dihexadec-9-enoyl-sn-glycerol 3-phosphate ⇌ PPi + H+ + CDP-1,2-dihexadec-9-enoylglycerol in the cytosol. CDP-diacylglycerol synthetase (n-C16:1) (EC 2.7.7.41), encoded by CT0233.
- L-Serine + CDP-1,2-dihexadec-9-enoylglycerol → CMP + 2 H+ + phosphatidylserine dihexadec-9-enoyl in the cytosol. Phosphatidylserine syntase (n-C16:1) (EC 2.7.8.8), encoded by CT1340.
- 2 H+ + phosphatidylserine dihexadec-9-enoyl ⇌ CO2 + phosphatidylethanolamine dihexadec-9enoyl in the cytosol. Phosphatidylserine decarboxylase (n-C16:1) (EC 4.1.1.65), encoded by CT1615.
- Glycerol-3-phosphate + CDP-1,2-dihexadec-9-enoylglycerol ⇌ CMP + Phosphatidylglycerophosphate dihexadec-9-enoyl in the cytosol. Phosphatidylglycerol synthase (n-C16:1) (EC 2.7.8.5), encoded by CT1663 and CT0335.
- H2O + Phosphatidylglycerophosphate dihexadec-9-enoyl → Phosphate + H+ + Phosphatidylglycerol dihexadec-9-enoyl in the cytosol. phosphatidylglycerol phosphate phosphatase (n-C16:1) (EC 3.1.3.27), encoded by CT0336.
- H2O + 1-hexadec-9-enoyl-sn-glycerol 3-phosphate ⇌ 2 H+ + Glycerol-3-phosphate + hexadecenoate in the cytosol. Lysophospholipase L1 (2-acylglycerophosphotidate, n-C16:1) (periplasm) (EC 3.1.1.5), encoded by CT1312.
- 2 H+ + Glycerol-3-phosphate + Palmitoyl-ACP → ACP + 1-hexadecanoyl-sn-glycerol 3-phosphate in the cytosol. glycerol-3-phosphate acyltransferase (C16:0) (EC 2.3.1.15), encoded by CT2113 and CT0093.
- H+ + Palmitoyl-ACP + 1-hexadecanoyl-sn-glycerol 3-phosphate → ACP + 1,2-dihexadecanoyl-sn-glycerol 3-phosphate in the cytosol. 1-hexadecanoyl-sn-glycerol 3-phosphate O-acyltransferase (n-C16:0) (EC 2.3.1.51), encoded by CT2036.
- CTP + 1,2-dihexadecanoyl-sn-glycerol 3-phosphate ⇌ PPi + H+ + CDP-1,2-dihexadecanoylglycerol in the cytosol. CDP-diacylglycerol synthetase (n-C16:0) (EC 2.7.7.41), encoded by CT0233.
- L-Serine + CDP-1,2-dihexadecanoylglycerol → CMP + 2 H+ + phosphatidylserine dihexadecanoyl in the cytosol. Phosphatidylserine syntase (n-C16:0) (EC 2.7.8.8), encoded by CT1340.
- 2 H+ + phosphatidylserine dihexadecanoyl ⇌ CO2 + phosphatidylethanolamine dihexadecanoyl in the cytosol. Phosphatidylserine decarboxylase (n-C16:0) (EC 4.1.1.65), encoded by CT1615.
- H2O + 1-Acyl-sn-glycero-3-phosphoglycerol hexadec-9-enoyl ⇌ H+ + Glycerophosphoglycerol + hexadecenoate in the cytosol. Lysophospholipase L1 (2-acylglycerophosphoglycerol, n-C16:1) (periplasm) (EC 3.1.1.5), encoded by CT1312.
- H2O + Glycerophosphoglycerol → H+ + Glycerol-3-phosphate + Glycerol in the cytosol. Glycerophosphodiester phosphodiesterase (Glycerophosphoglycerol) (EC 3.1.4.46), encoded by CT0079.
- H2O + 2-Acyl-sn-glycero-3-phosphoglycerol dodecanoyl ⇌ H+ + ddca + Glycerophosphoglycerol in the cytosol. Lysophospholipase L2 (2-acylglycerophosphoglycerol, n-C12:0) (EC 3.1.1.5), encoded by CT1312.
- H2O + 1-Acyl-sn-glycero-3-phosphoethanolamine dodecanoyl ⇌ H+ + Glycerophosphoethanolamine + ddca in the cytosol. Lysophospholipase L1 (2-acylglycerophosphoethanolamine, n-C12:0) (periplasm) (EC 3.1.1.5), encoded by CT1312.
- H2O + 2-Acyl-sn-glycero-3-phosphoethanolamine octadec-11-enoyl ⇌ H+ + Glycerophosphoethanolamine + octadecenoate in the cytosol. Lysophospholipase L2 (2-acylglycerophosphoethanolamine, n-C18:1) (EC 3.1.1.5), encoded by CT1312.
- H2O + 2-Acyl-sn-glycero-3-phosphoethanolamine tetradecanoyl ⇌ H+ + Glycerophosphoethanolamine + Myristic acid in the cytosol. Lysophospholipase L2 (2-acylglycerophosphoethanolamine, n-C14:0) (EC 3.1.1.5), encoded by CT1312.
- H2O + 2-Acyl-sn-glycero-3-phosphoethanolamine (n-C18:0) ⇌ H+ + Glycerophosphoethanolamine + ocdca in the cytosol. Lysophospholipase L2 (2-acylglycerophosphoethanolamine, n-C18:0) (EC 3.1.1.5), encoded by CT1312.
- H2O + 1-Acyl-sn-glycero-3-phosphoethanolamine tetradecanoyl ⇌ H+ + Glycerophosphoethanolamine + Myristic acid in the cytosol. Lysophospholipase L1 (2-acylglycerophosphoethanolamine, n-C14:0) (periplasm) (EC 3.1.1.5), encoded by CT1312.
- H2O + Glycerophosphoethanolamine → H+ + Glycerol-3-phosphate + Aminoethanol in the cytosol. sn-Glycero-3-phosphoethanolamine glycerophosphohydrolase (EC 3.1.4.2, 3.1.4.46), encoded by CT0079.
- H2O + 1-Acyl-sn-glycero-3-phosphoethanolamine hexadecanoyl ⇌ H+ + Palmitate + Glycerophosphoethanolamine in the cytosol. Lysophospholipase L1 (2-acylglycerophosphoethanolamine, n-C16:0) (periplasm) (EC 3.1.1.5), encoded by CT1312.
- H2O + 1-Acyl-sn-glycero-3-phosphoglycerol hexadecanoyl ⇌ H+ + Palmitate + Glycerophosphoglycerol in the cytosol. Lysophospholipase L1 (2-acylglycerophosphoglycerol, n-C16:0) (periplasm) (EC 3.1.1.5), encoded by CT1312.
- H2O + 2-Acyl-sn-glycero-3-phosphoglycerol hexadecanoyl ⇌ H+ + Palmitate + Glycerophosphoglycerol in the cytosol. Lysophospholipase L2 (2-acylglycerophosphoglycerol, n-C16:0) (EC 3.1.1.5), encoded by CT1312.
- H2O + 1-Acyl-sn-glycero-3-phosphoglycerol octadecanoyl ⇌ H+ + ocdca + Glycerophosphoglycerol in the cytosol. Lysophospholipase L1 (2-acylglycerophosphoglycerol, n-C18:0) (periplasm) (EC 3.1.1.5), encoded by CT1312.
- H2O + 2-Acyl-sn-glycero-3-phosphoglycerol octadecanoyl ⇌ H+ + ocdca + Glycerophosphoglycerol in the cytosol. Lysophospholipase L2 (2-acylglycerophosphoglycerol, n-C18:0) (EC 3.1.1.5), encoded by CT1312.
- H2O + 1-Acyl-sn-glycero-3-phosphoglycerol tetradec-7-enoyl ⇌ H+ + Glycerophosphoglycerol + tetradecenoate in the cytosol. Lysophospholipase L1 (2-acylglycerophosphoglycerol, n-C14:1) (periplasm) (EC 3.1.1.5), encoded by CT1312.
- H2O + 2-Acyl-sn-glycero-3-phosphoglycerol tetradecanoyl ⇌ H+ + Glycerophosphoglycerol + Myristic acid in the cytosol. Lysophospholipase L2 (2-acylglycerophosphoglycerol, n-C14:0) (EC 3.1.1.5), encoded by CT1312.
- H2O + 2-Acyl-sn-glycero-3-phosphoglycerol octadec-11-enoyl ⇌ H+ + Glycerophosphoglycerol + octadecenoate in the cytosol. Lysophospholipase L2 (2-acylglycerophosphoglycerol, n-C18:1) (EC 3.1.1.5), encoded by CT1312.
- H2O + 1-Acyl-sn-glycero-3-phosphoglycerol dodecanoyl ⇌ H+ + ddca + Glycerophosphoglycerol in the cytosol. Lysophospholipase L1 (2-acylglycerophosphoglycerol, n-C12:0) (periplasm) (EC 3.1.1.5), encoded by CT1312.
- H2O + 1-Acyl-sn-glycero-3-phosphoglycerol tetradecanoyl ⇌ H+ + Glycerophosphoglycerol + Myristic acid in the cytosol. Lysophospholipase L1 (2-acylglycerophosphoglycerol, n-C14:0) (periplasm) (EC 3.1.1.5), encoded by CT1312.
- H2O + 1-Acyl-sn-glycero-3-phosphoglycerol octadec-11-enoyl ⇌ H+ + Glycerophosphoglycerol + octadecenoate in the cytosol. Lysophospholipase L1 (2-acylglycerophosphoglycerol, n-C18:1) (periplasm) (EC 3.1.1.5), encoded by CT1312.
- H2O + 2-Acyl-sn-glycero-3-phosphoglycerol hexadec-9-enoyl ⇌ H+ + Glycerophosphoglycerol + hexadecenoate in the cytosol. Lysophospholipase L2 (2-acylglycerophosphoglycerol, n-C16:1) (EC 3.1.1.5), encoded by CT1312.
- H2O + 2-Acyl-sn-glycero-3-phosphoethanolamine hexadec-9-enoyl ⇌ H+ + Glycerophosphoethanolamine + hexadecenoate in the cytosol. Lysophospholipase L2 (2-acylglycerophosphoethanolamine, n-C16:1) (EC 3.1.1.5), encoded by CT1312.
- H2O + 1-Acyl-sn-glycero-3-phosphoethanolamine tetradec-7-enoyl ⇌ H+ + Glycerophosphoethanolamine + tetradecenoate in the cytosol. Lysophospholipase L1 (2-acylglycerophosphoethanolamine, n-C14:1) (periplasm) (EC 3.1.1.5), encoded by CT1312.
- H+ + Tetradecenoyl-ACP + 1-tetradec-7-enoyl-sn-glycerol 3-phosphate → ACP + 1,2-ditetradec-7-enoyl-sn-glycerol 3-phosphate in the cytosol. 1-tetradec-7-enoyl-sn-glycerol 3-phosphate O-acyltransferase (n-C14:1) (EC 2.3.1.51), encoded by CT2036.
- CTP + 1,2-ditetradec-7-enoyl-sn-glycerol 3-phosphate ⇌ PPi + H+ + CDP-1,2-ditetradec-7-enoylglycerol in the cytosol. CDP-diacylglycerol synthetase (n-C14:1) (EC 2.7.7.41), encoded by CT0233.
- L-Serine + CDP-1,2-ditetradec-7-enoylglycerol → CMP + 2 H+ + phosphatidylserine ditetradec-7-enoyl in the cytosol. Phosphatidylserine syntase (n-C14:1) (EC 2.7.8.8), encoded by CT1340.
- 2 H+ + phosphatidylserine ditetradec-7-enoyl ⇌ CO2 + phosphatidylethanolamine ditetradec-7-enoyl in the cytosol. Phosphatidylserine decarboxylase (n-C14:1) (EC 4.1.1.65), encoded by CT1615.
- 2 H+ + Octadecanoyl-ACP + 1-octadecanoyl-sn-glycerol 3-phosphate → ACP + 1,2-dioctadecanoyl-sn-glycerol 3-phosphate in the cytosol. 1-octadecanoyl-sn-glycerol 3-phosphate O-acyltransferase (n-C18:0) (EC 2.3.1.51), encoded by CT2036.
- CTP + 1,2-dioctadecanoyl-sn-glycerol 3-phosphate ⇌ PPi + H+ + CDP-1,2-dioctadecanoylglycerol in the cytosol. CDP-diacylglycerol synthetase (n-C18:0) (EC 2.7.7.41), encoded by CT0233.
- L-Serine + CDP-1,2-dioctadecanoylglycerol → CMP + 2 H+ + phosphatidylserine dioctadecanoyl in the cytosol. Phosphatidylserine syntase (n-C18:0) (EC 2.7.8.8), encoded by CT1340.
- 2 H+ + phosphatidylserine dioctadecanoyl ⇌ CO2 + phosphatidylethanolamine dioctadecanoyl in the cytosol. Phosphatidylserine decarboxylase (n-C18:0) (EC 4.1.1.65), encoded by CT1615.
- H2O + Glycerophosphocholine → H+ + Glycerol-3-phosphate + Choline in the cytosol. sn-Glycero-3-phosphocholine glycerophosphohydrolase (EC 3.1.4.2, 3.1.4.46), encoded by CT0079.
- H2O + 2-Acyl-sn-glycero-3-phosphoglycerol tetradec-7-enoyl → H+ + Glycerophosphoglycerol + tetradecenoate in the cytosol. Lysophospholipase L2 (2-acylglycerophosphoglycerol, n-C14:1) (EC 3.1.1.5), encoded by CT1312.
- H2O + 2-Acyl-sn-glycero-3-phosphoethanolamine tetradec-7-enoyl → H+ + Glycerophosphoethanolamine + tetradecenoate in the cytosol. Lysophospholipase L2 (2-acylglycerophosphoethanolamine, n-C14:1) (EC 3.1.1.5), encoded by CT1312.
- H2O + H+ + L-2-Lysophosphatidylethanolamine → Glycerophosphoethanolamine + ocdca in the cytosol. Lysophospholipase L1 (2-acylglycerophosphoethanolamine, n-C18:0) (periplasm) (EC 3.1.1.5), encoded by CT1312.
- H2O + 2-tetradec-7-enoyl-sn-glycerol 3-phosphate → 2 H+ + Glycerol-3-phosphate + tetradecenoate in the cytosol. Lysophospholipase L2 (2-acylglycerophosphotidate, n-C14:1) (EC 3.1.1.5), encoded by CT1312.